Citrate cycle (TCA cycle) in Bacteroides uniformis
Subsystem of 820.5511 (emmamglass/PATHGENN), a genome-scale metabolic model of Bacteroides uniformis. It holds 9 reactions and 13 genes.
The model file names no subsystems; reactions are grouped by the subsystem or pathway that their identifiers have in BiGG, VMH, KEGG or MetaCyc, so a group may be only a fragment of its pathway.
The model names genes by KEGG entries, such as caba:SBC2_75270. These are probably homologs, not this organism's own genes.

- Succinate + Q <=> Fumarate + QH2 in the cytosol. Complex_II (EC 1.3.5.1), encoded by caba:SBC2_75270 or bun:Bun01g_06430 or bun:Bun01g_06420 or bun:Bun01g_06440.
- L-Malate <=> H2O + Fumarate in the cytosol. Fumarate Hydratase (EC 4.2.1.2), encoded by bun:Bun01g_14660.
- ATP + Pyruvate + H2CO3 => ADP + Phosphate + Oxaloacetate + H+ in the cytosol. Pyruvic Carboxylase (EC 6.4.1.1), encoded by bun:Bun01g_24530 or bun:Bun01g_18980 or cha:CHAB381_1620.
- NAD + L-Malate <=> NADH + Oxaloacetate + H+ in the cytosol. Malate Dehydrogenase (Nad) (EC 1.1.1.299, 1.1.1.37), encoded by bun:Bun01g_02910 or bun:Bun01g_01180.
- H2O + Acetyl-CoA + Oxaloacetate => CoA + H+ + Citrate in the cytosol. Citrate Synthase (EC 2.3.3.1, 2.3.3.16, 2.3.3.3), encoded by bun:Bun01g_37700.
- Citrate <=> H2O + cis-Aconitate in the cytosol. Aconitate Hydratase (EC 4.2.1.3, 4.2.1.4), encoded by bun:Bun01g_37720.
- cis-Aconitate + H2O <=> Isocitrate in the cytosol. Aconitate Hydratase, Cytoplasmic, Putative / Citrate Hydro-Lyase/Aconitase, Putative (EC 4.2.1.3), encoded by bun:Bun01g_37720.
- Isocitrate + NADP <=> NADPH + H+ + Oxalosuccinate in the cytosol. Isocitrate:Nadp+ Oxidoreductase (EC 1.1.1.42), encoded by bun:Bun01g_37710.
- Oxalosuccinate + H+ => CO2 + 2-Oxoglutarate in the cytosol. IDH (ambiguous) (EC 1.1.1.42, 4.1.1.-), encoded by bun:Bun01g_37710.